One subsystem of Path2Models BMID000000141159, a genome-scale metabolic model of Bacteroides fragilis (strain YCH46): 1 reaction and 1 gene.
The model assigns no subsystems; reactions are grouped by the KEGG pathway of their KEGG reaction, so a group may be only a fragment of its pathway. Arrows are two-way because the pipeline did not curate directions.

reaction | equation | compartment | EC | gene rule | PMID
(1S,2R)-1-C-(indol-3-yl)glycerol 3-phosphate D-glyceraldehyde-3-phosphate-lyase | indole + D-glyceraldehyde 3-phosphate <-> (1S,2R)-1-C-(indol-3-yl)glycerol 3-phosphate(2-) | intracellular | 4.1.2.8, 4.2.1.20 | BF2656 | -

Subsystem: Benzoxazinoid biosynthesis